Porphyrin and chlorophyll metabolism in Bradyrhizobium japonicum (strain USDA 110)
Subsystem of Path2Models BMID000000140454, a genome-scale metabolic model of Bradyrhizobium japonicum (strain USDA 110). It holds 54 reactions and 61 genes.
The model assigns no subsystems; reactions are grouped by the KEGG pathway of their KEGG reaction, so a group may be only a fragment of its pathway. Arrows are two-way because the pipeline did not curate directions.

- H(+) + glycine + succinyl-CoA(5-) <=> CoA + CO(2) + 5-aminolevulinate in the intracellular. succinyl-CoA:glycine C-succinyltransferase (decarboxylating) (EC 2.3.1.37), encoded by bll1200. KEGG R00830.
- H(+) + 2 H2O + porphobilinogen(1-) <=> 2 5-aminolevulinate in the intracellular. 5-aminolevulinate hydro-lyase (adding 5-aminolevulinate and cyclizing; porphobilinogen-forming) (EC 4.2.1.24), encoded by blr5037 or MetaCyc_GJEJ_5074_MONOMER. KEGG R00036.
- 5-aminolevulinate <=> (S)-4-amino-5-oxopentanoic acid zwitterion in the intracellular. (S)-4-Amino-5-oxopentanoate 4,5-aminomutase (EC 5.4.3.8), encoded by blr3552 or MetaCyc_GJEJ_3576_MONOMER. KEGG R02272.
- H(+) + NADPH + L-glutamyl-tRNA(Glu) <=> (S)-4-amino-5-oxopentanoic acid zwitterion + NADP(+) + tRNA(Glu) in the intracellular. L-glutamate-semialdehyde: NADP+ oxidoreductase(L-glutamyl-tRNA(Glu)-forming) (EC 1.2.1.70), no gene assigned. KEGG R04109.
- H(+) + cobalt-precorrin-6A + NADPH <=> NADP(+) + cobalt-dihydro-precorrin 6 in the intracellular. R05812 (EC 1.3.1.54), encoded by bll3268. KEGG R05812.
- H(+) + H(+) + precorrin-6A + NADPH <=> NADP(+) + precorrin-6B in the intracellular. precorrin-6Y:NADP+ oxidoreductase (EC 1.3.1.54), encoded by bll3268. KEGG R05150.
- H2O + NADP(+) + 131-hydroxy-magnesium-protoporphyrin IX 13-monomethyl ester <=> H(+) + dioxygen + NADPH + magnesium-protoporphyrin IX 13-monomethyl ester in the intracellular. magnesium-protoporphyrin-IX 13-monomethyl ester,NADPH:oxygen oxidoreductase (hydroxylating) (EC 1.14.13.81), encoded by blr0853. KEGG R06265.
- H2O + an oxidized electron acceptor + magnesium-protoporphyrin IX 13-monomethyl ester <=> AH2 + 131-hydroxy-magnesium-protoporphyrin IX 13-monomethyl ester in the intracellular. R06268, encoded by blr0853. KEGG R06268.
- AH2 + divinyl protochlorophyllide a <=> an oxidized electron acceptor + 131-oxo-magnesium-protoporphyrin IX 13-monomethyl ester in the intracellular. R06270, encoded by blr0853. KEGG R06270.
- AH2 + 131-oxo-magnesium-protoporphyrin IX 13-monomethyl ester <=> an oxidized electron acceptor + 131-hydroxy-magnesium-protoporphyrin IX 13-monomethyl ester in the intracellular. R06269, encoded by blr0853. KEGG R06269.
- 2 H2O + NADP(+) + 131-oxo-magnesium-protoporphyrin IX 13-monomethyl ester <=> H(+) + dioxygen + NADPH + 131-hydroxy-magnesium-protoporphyrin IX 13-monomethyl ester in the intracellular. magnesium-protoporphyrin-IX 13-monomethyl ester,NADPH:oxygen oxidoreductase (hydroxylating) (EC 1.14.13.81), encoded by blr0853. KEGG R06266.
- 2 H(+) + dioxygen + coproporphyrinogen III(4-) <=> 2 CO(2) + 2 H2O + protoporphyrinogen(2-) in the intracellular. Coproporphyrinogen:oxygen oxidoreductase(decarboxylating) (EC 1.3.3.3), encoded by bll2481 or bll0672 or bll2007 or bll7086 or MetaCyc_GJEJ_678_MONOMER or MetaCyc_GJEJ_2027_MONOMER or MetaCyc_GJEJ_7139_MONOMER or MetaCyc_GJEJ_2503_MONOMER. KEGG R03220.
- 2 CO(2) + 2 5'-deoxyadenosine + protoporphyrinogen(2-) + 2 L-methionine zwitterion <=> 2 S-adenosyl-L-methionine + coproporphyrinogen III(4-) in the intracellular. coproporphyrinogen-III:S-adenosyl-L-methionine oxidoreductase(decarboxylating) (EC 1.3.99.22), encoded by bll0672 or bll2007 or bll7086 or bll2481 or MetaCyc_GJEJ_678_MONOMER or MetaCyc_GJEJ_2027_MONOMER or MetaCyc_GJEJ_7139_MONOMER. KEGG R06895.
- H(+) + 2 S-adenosyl-L-homocysteine + dihydrosirohydrochlorin <=> 2 S-adenosyl-L-methionine + uroporphyrinogen III(8-) in the intracellular. S-adenosyl-L-methionine:uroporphyrin-III C-methyltransferase (EC 2.1.1.107), encoded by blr1477 or blr3273. KEGG R03194.
- H(+) + S-adenosyl-L-homocysteine + cobalt-factor III <=> S-adenosyl-L-methionine + cobalt-sirohydrochlorin in the intracellular. S-adenosyl-L-methionine:cobalt-factor-II C20-methyltransferase (EC 2.1.1.151), encoded by blr3266. KEGG R05808.
- S-adenosyl-L-homocysteine + cobalt-precorrin 4 <=> S-adenosyl-L-methionine + cobalt-precorrin 3 in the intracellular. R05809 (EC 2.1.1.131), encoded by blr3267. KEGG R05809.
- H(+) + S-adenosyl-L-homocysteine + cobalt-precorrin 5 <=> S-adenosyl-L-methionine + cobalt-precorrin 4 in the intracellular. cobalt-precorrin-4 methyltransferase (EC 2.1.1.133), encoded by blr3271. KEGG R05810.
- H(+) + precorrin-3A(7-) + S-adenosyl-L-homocysteine <=> S-adenosyl-L-methionine + dihydrosirohydrochlorin in the intracellular. S-adenosyl-L-methionine:precorrin-4 C20-methyltransferase (EC 2.1.1.130), encoded by blr3266. KEGG R03948.
- 2 H(+) + precorrin-4(8-) + S-adenosyl-L-homocysteine <=> precorrin-3B(7-) + S-adenosyl-L-methionine in the intracellular. S-adenosyl-L-methionine:precorrin-3B C17-methyltransferase (EC 2.1.1.131), encoded by blr3267. KEGG R05180.
- H(+) + precorrin-5(8-) + S-adenosyl-L-homocysteine <=> precorrin-4(8-) + S-adenosyl-L-methionine in the intracellular. S-adenosyl-L-methionine:precorrin-4 C11 methyltransferase (EC 2.1.1.133), encoded by blr3271 or MetaCyc_GJEJ_3295_MONOMER. KEGG R05181.
- 2 H(+) + precorrin-6A + S-adenosyl-L-homocysteine + acetate <=> precorrin-5(8-) + S-adenosyl-L-methionine + H2O in the intracellular. R05219 (EC 2.1.1.152), encoded by blr3275. KEGG R05219.
- 2 H(+) + CO(2) + precorrin-8X(7-) + 2 S-adenosyl-L-homocysteine <=> 2 S-adenosyl-L-methionine + precorrin-6B in the intracellular. S-Adenosyl-L-methionine:1-precorrin-6Y C5,15-methyltransferase (C-12-decarboxylating) (EC 2.1.1.132), encoded by blr3269 or MetaCyc_GJEJ_3293_MONOMER. KEGG R05149.
- H(+) + NADH(2-) + precorrin-3A(7-) + dioxygen <=> precorrin-3B(7-) + H2O + NAD(+) in the intracellular. precorrin-3A,NADH:oxygen oxidoreductase (20-hydroxylating) (EC 1.14.13.83), encoded by blr3264. KEGG R05217.
- H(+) + NADH(2-) + sirohydrochlorin <=> NAD(+) + dihydrosirohydrochlorin in the intracellular. S-Adenosyl-L-methionine:uroporphyrin-III C-methyltransferase (EC 1.3.1.76, 2.1.1.107), encoded by blr1477. KEGG R03947.
- 4 H(+) + uroporphyrinogen III(8-) <=> 4 CO(2) + coproporphyrinogen III(4-) in the intracellular. Uroporphyrinogen-III carboxy-lyase (EC 4.1.1.37), encoded by bll2399 or MetaCyc_GJEJ_2421_MONOMER. KEGG R03197.
- 4 H(+) + uroporphyrinogen I <=> 4 CO(2) + coproporphyrinogen I in the intracellular. Uroporphyrinogen I carboxy-lyase (EC 4.1.1.37), encoded by bll2399 or MetaCyc_GJEJ_2421_MONOMER. KEGG R04972.
- H2O + uroporphyrinogen III(8-) <=> preuroporphyrinogen(8-) in the intracellular. Hydroxymethylbilane hydro-lyase(cyclizing) (EC 4.2.1.75), encoded by bll0566 or blr5956. KEGG R03165.
- H2O + 4 porphobilinogen(1-) <=> 4 NH4(+) + preuroporphyrinogen(8-) in the intracellular. porphobilinogen:(4-[2-carboxyethyl]-3-[carboxymethyl]pyrrol-2-yl)methyltransferase (hydrolysing) (EC 2.5.1.61, 4.2.1.24, 4.3.1.8), encoded by blr2398. KEGG R00084.
- 3 hydrogen peroxide + Protoporphyrin <=> protoporphyrinogen(2-) + 3 dioxygen in the intracellular. protoporphyrinogen-IX:oxygen oxidoreductase (EC 1.3.3.4), encoded by MetaCyc_GJEJ_220_MONOMER. KEGG R03222.
- 2 H2O + NADP(+) + divinyl protochlorophyllide a <=> H(+) + dioxygen + NADPH + 131-oxo-magnesium-protoporphyrin IX 13-monomethyl ester in the intracellular. magnesium-protoporphyrin-IX 13-monomethyl ester,NADPH:oxygen oxidoreductase (hydroxylating) (EC 1.14.13.81), encoded by blr0853. KEGG R06267.
- ATP + L-glutamate + tRNA(Glu) <=> diphosphate(3-) + AMP + L-glutamyl-tRNA(Glu) in the intracellular. L-glutamate:tRNA(Glu) ligase (AMP-forming) (EC 6.1.1.17, 6.1.1.24), encoded by blr4838 or MetaCyc_GJEJ_4871_MONOMER. KEGG R05578.
- H2O + heme b + Farnesyl diphosphate <=> diphosphate(3-) + ferroheme o in the intracellular. protoheme IX farnesyltransferase (EC 2.5.1.-), encoded by blr1172 or MetaCyc_GJEJ_1182_MONOMER. KEGG R07411.
- ferroheme o <=> heme a in the intracellular. R07412, encoded by bll4968. KEGG R07412.
- H(+) + GTP + adenosylcobinamide phosphate(1-) <=> diphosphate(3-) + adenosylcobinamide-GDP in the intracellular. R05222 (EC 2.7.7.62), encoded by bll3256 or MetaCyc_GJEJ_3280_MONOMER. KEGG R05222.
- H(+) + GMP(3-) + adenosylcobalamin <=> adenosylcobinamide-GDP + alpha-ribazole in the intracellular. R05223 (EC 2.7.8.26), encoded by bll3255 or MetaCyc_GJEJ_3279_MONOMER. KEGG R05223.
- alpha-ribazole + phosphate <=> alpha-ribazole 5'-phosphate(2-) + H2O in the intracellular. R04594 (EC 3.1.3.73), no gene assigned. KEGG R04594.
- H(+) + alpha-ribazole 5'-phosphate(2-) + nicotinate <=> 5,6-dimethylbenzimidazole + nicotinate beta-D-ribonucleotide in the intracellular. Nicotinate-nucleotide:dimethylbenzimidazole phospho-D-ribosyltransferase (EC 2.4.2.21), encoded by blr3276 or MetaCyc_GJEJ_3300_MONOMER. KEGG R04148.
- 2 H(+) + heme b <=> Fe(2+) + Protoporphyrin in the intracellular. protoheme ferro-lyase (protoporphyrin-forming) (EC 4.99.1.1), encoded by bll7752 or MetaCyc_GJEJ_7808_MONOMER. KEGG R00310.
- H(+) + 2 H(+) + siroheme <=> Fe(2+) + sirohydrochlorin in the intracellular. S-Adenosyl-L-methionine:uroporphyrin-III C-methyltransferase (EC 4.99.1.4), encoded by blr1477. KEGG R02864.
- H(+) + precorrin-8X(7-) <=> hydrogenobyrinate in the intracellular. Precorrin 8X 11,12-methylmutase (EC 5.4.1.2), encoded by blr3265 or MetaCyc_GJEJ_3289_MONOMER. KEGG R05177.
- 2 H2O + 2 ATP + 2 L-glutamine zwitterion + hydrogenobyrinate <=> 2 H(+) + 2 ADP + 2 L-glutamate + 2 phosphate + hydrogenobyrinate a,c-diamide in the intracellular. R05224 (EC 6.3.5.9), encoded by blr3272 or MetaCyc_GJEJ_3296_MONOMER. KEGG R05224.
- 2 H(+) + 2 ADP + 2 L-glutamate + 2 phosphate + cob(II)yrinic acid a,c diamide(4-) <=> cob(II)yrinate(6-) + 2 H2O + 2 ATP + 2 L-glutamine zwitterion in the intracellular. cobyrinate:L-glutamine amido-ligase (ADP-forming) (EC 6.3.5.11), encoded by blr3272. KEGG R05815.
- cob(II)yrinate(6-) <=> cobalt-precorrin-8X in the intracellular. R05814 (EC 5.4.1.2), encoded by blr3265. KEGG R05814.
- 4 H(+) + 4 ADP + adenosylcobyrate + 4 L-glutamate + 4 phosphate <=> adenosylcob(III)yrinate a,c-diamide + 4 H2O + 4 ATP + 4 L-glutamine zwitterion in the intracellular. R05225 (EC 6.3.5.10), encoded by bll3259 or MetaCyc_GJEJ_179_MONOMER or MetaCyc_GJEJ_3283_MONOMER. KEGG R05225.
- H(+) + ATP + Cob(I)yrinate a,c diamide <=> adenosylcob(III)yrinate a,c-diamide + triphosphate(4-) in the intracellular. ATP:cob(I)yrinic acid-a,c-diamide Cobeta-adenosyltransferase (EC 2.5.1.17), encoded by bll3260. KEGG R05220.
- H(+) + cob(I)inamide + ATP <=> triphosphate(4-) + adenosylcobinamide in the intracellular. ATP:cobinamide Cobeta-adenosyltransferase (EC 2.5.1.17), encoded by bll3260 or MetaCyc_GJEJ_3284_MONOMER. KEGG R07268.
- H(+) + ADP + adenosylcobinamide phosphate(1-) <=> ATP + adenosylcobinamide in the intracellular. R05221 (EC 2.7.1.156), encoded by bll3256 or MetaCyc_GJEJ_3280_MONOMER. KEGG R05221.
- H(+) + GTP + adenosylcobinamide <=> H(+) + GDP(2-) + adenosylcobinamide phosphate(1-) in the intracellular. R06558 (EC 2.7.1.156), encoded by bll3256. KEGG R06558.
- H(+) + ADP + adenosylcobinamide phosphate(1-) + phosphate <=> (R)-1-ammoniopropan-2-yl phosphate(1-) + ATP + adenosylcobyrate in the intracellular. adenosylcobyric acid:(R)-1-aminopropan-2-yl phosphate ligase (EC 6.3.1.10), encoded by blr3257 or blr3258 or MetaCyc_GJEJ_3281_MONOMER. KEGG R06529.
- H(+) + adenosylcobinamide + ADP + phosphate <=> (2R)-2-hydroxypropylammonium + ATP + adenosylcobyrate in the intracellular. adenosylcobyric acid:(R)-1-aminopropan-2-ol ligase (ADP-forming) (EC 6.3.1.10), encoded by blr3257 or blr3258. KEGG R07302.
- H2O + adenosylcobinamide <=> (2R)-2-hydroxypropylammonium + adenosylcobyrate in the intracellular. adenosylcobinamide amidohydrolase (EC 3.5.1.90), encoded by blr3257 or blr3258. KEGG R05226.
- H(+) + ATP + cob(I)alamin <=> triphosphate(4-) + adenosylcobalamin in the intracellular. ATP:cob(I)alamin Co-beta-adenosyltransferase (EC 2.5.1.17), encoded by MetaCyc_GJEJ_3284_MONOMER. KEGG R01492.
- H2O + ATP + Co(2+) + hydrogenobyrinate a,c-diamide <=> 3 H(+) + ADP + phosphate + cob(II)yrinic acid a,c diamide(4-) in the intracellular. hydrogenobyrinic-acid-a,c-diamide:cobalt cobalt-ligase (ADP-forming) (EC 6.6.1.2), encoded by bll0178 or bll0180 or blr3263 or MetaCyc_GJEJ_3287_MONOMER. KEGG R05227.
- H(+) + acetaldehyde + Cobalt-precorrin 5B <=> 2 H(+) + H2O + cobalt-precorrin 5 in the intracellular. cobalt-precorrin 5A acylhydrolase (EC 3.7.1.12), encoded by blr3270. KEGG R07772.

Genes: bll1200, bll0672, bll2007, bll7086, bll2481, MetaCyc_GJEJ_678_MONOMER, MetaCyc_GJEJ_2027_MONOMER, MetaCyc_GJEJ_7139_MONOMER, blr0853, MetaCyc_GJEJ_2503_MONOMER, blr1172, MetaCyc_GJEJ_1182_MONOMER, bll7752, MetaCyc_GJEJ_7808_MONOMER, bll2399, MetaCyc_GJEJ_2421_MONOMER, bll0566, blr5956, blr1477, blr3273, blr2398, blr5037, MetaCyc_GJEJ_5074_MONOMER, blr3552, MetaCyc_GJEJ_3576_MONOMER, blr4838, MetaCyc_GJEJ_4871_MONOMER, blr3266, blr3267, blr3271, bll3268, blr3264, MetaCyc_GJEJ_3295_MONOMER, blr3275, blr3265, MetaCyc_GJEJ_3289_MONOMER, blr3272, MetaCyc_GJEJ_3296_MONOMER, bll0178, bll0180, blr3263, MetaCyc_GJEJ_3287_MONOMER, bll3260, bll3259, MetaCyc_GJEJ_179_MONOMER, MetaCyc_GJEJ_3283_MONOMER, MetaCyc_GJEJ_3284_MONOMER, bll3256, MetaCyc_GJEJ_3280_MONOMER, bll3255, MetaCyc_GJEJ_3279_MONOMER, blr3276, MetaCyc_GJEJ_3300_MONOMER, bll4968, blr3257, blr3258, MetaCyc_GJEJ_3281_MONOMER, blr3269, MetaCyc_GJEJ_3293_MONOMER, blr3270, MetaCyc_GJEJ_220_MONOMER